One subsystem of Lahtvee2016 - Automatically generated model for S. cerevisiae - etoh20_3 (BioModels MODEL1511100002), a genome-scale metabolic model of Saccharomyces cerevisiae: 8 reactions.

1. 2-aminoadipate transaminase, EC 2.6.1.39
   L-glutamate + 2-oxoadipate ⇌ 2-oxoglutarate + L-2-aminoadipate  (cytosol)

2. Saccharopine dehydrogenase [NAD+, L-lysine-forming], EC 1.5.1.7
   L-saccharopine + NAD(+) + H2O ⇌ NADH + 2-oxoglutarate + L-lysine  (cytosol)

3. L-aminoadipate-semialdehyde dehydrogenase, EC 1.2.1.31
   ATP + NADPH + L-2-aminoadipate → AMP + NADP(+) + L-2-aminoadipate 6-semialdehyde + diphosphate  (cytosol)

4. Saccharopine dehydrogenase [NADP+, L-glutamate-forming], EC 1.5.1.10
   NADPH + L-glutamate + L-2-aminoadipate 6-semialdehyde ⇌ L-saccharopine + NADP(+) + H2O  (cytosol)

5. L-aminoadipate-semialdehyde dehydrogenase, EC 1.2.1.31
   ATP + NADH + L-2-aminoadipate → AMP + NAD(+) + L-2-aminoadipate 6-semialdehyde + diphosphate  (cytosol)

6. Homoisocitrate dehydrogenase, mitochondrial, EC 1.1.1.87
   NAD(+) + homoisocitrate ⇌ NADH + 2-oxoadipate + CO2  (mitochondria)

7. Homoaconitase, mitochondrial, EC 4.2.1.36
   homoisocitrate ⇌ but-1-ene-1,2,4-tricarboxylate + H2O  (mitochondria)

8. 2-methylcitrate dehydratase, EC 4.2.1.79
   homocitrate ⇌ but-1-ene-1,2,4-tricarboxylate + H2O  (mitochondria)

Subsystem: Lysine metabolism